One subsystem of Path2Models BMID000000142584, a genome-scale metabolic model of Raoultella ornithinolytica B6: 2 reactions and 1 gene.
The model assigns no subsystems; reactions are grouped by the KEGG pathway of their KEGG reaction, so a group may be only a fragment of its pathway. Arrows are two-way because the pipeline did not curate directions.

1. R07809_c, EC 3.2.1.52
   H2O + MNXM9280 ⇌ N-acetyl-D-galactosamine + MNXM9325  (intracellular)
   Genes: RORB6_16300

2. R07810_c, EC 3.2.1.52
   H2O + MNXM7904 ⇌ N-acetyl-D-galactosamine + MNXM9325  (intracellular)
   Genes: RORB6_16300

Subsystem: Glycosaminoglycan degradation